Porphyrin and chlorophyll metabolism in Rickettsia prowazekii str. Chernikova
Subsystem of Path2Models BMID000000141528, a genome-scale metabolic model of Rickettsia prowazekii str. Chernikova. It holds 11 reactions and 10 genes.
The model assigns no subsystems; reactions are grouped by the KEGG pathway of their KEGG reaction, so a group may be only a fragment of its pathway. Arrows are two-way because the pipeline did not curate directions.

1. succinyl-CoA:glycine C-succinyltransferase (decarboxylating) (MNXR628_i), EC 2.3.1.37
   H(+) + glycine + succinyl-CoA(5-) <=> CoA + CO(2) + 5-aminolevulinate  (intracellular)
   Genes: hemA [M9W_04075]

2. 5-aminolevulinate hydro-lyase (adding 5-aminolevulinate and cyclizing; porphobilinogen-forming) (MNXR4380_i), EC 4.2.1.24
   H(+) + 2 H2O + porphobilinogen(1-) <=> 2 5-aminolevulinate  (intracellular)
   Genes: hemB [M9W_02590]

3. coproporphyrinogen-III:S-adenosyl-L-methionine oxidoreductase(decarboxylating) (MNXR1273_i), EC 1.3.99.22
   2 CO(2) + 2 5'-deoxyadenosine + protoporphyrinogen(2-) + 2 L-methionine zwitterion <=> 2 S-adenosyl-L-methionine + coproporphyrinogen III(4-)  (intracellular)
   Genes: hemW [M9W_00845] or hemF [M9W_04275]

4. Coproporphyrinogen:oxygen oxidoreductase(decarboxylating) (MNXR1272_i), EC 1.3.3.3
   2 H(+) + dioxygen + coproporphyrinogen III(4-) <=> 2 CO(2) + 2 H2O + protoporphyrinogen(2-)  (intracellular)
   Genes: hemF [M9W_04275] or hemW [M9W_00845]

5. Uroporphyrinogen-III carboxy-lyase (MNXR5288_i), EC 4.1.1.37
   4 H(+) + uroporphyrinogen III(8-) <=> 4 CO(2) + coproporphyrinogen III(4-)  (intracellular)
   Genes: hemE [M9W_04290]

6. Uroporphyrinogen I carboxy-lyase (MNXR5289_i), EC 4.1.1.37
   4 H(+) + uroporphyrinogen I <=> 4 CO(2) + coproporphyrinogen I  (intracellular)
   Genes: hemE [M9W_04290]

7. protoheme IX farnesyltransferase (MNXR55622_i), EC 2.5.1.-
   H2O + heme b + Farnesyl diphosphate <=> diphosphate(3-) + ferroheme o  (intracellular)
   Genes: cyoE [M9W_01685]

8. R07412 (MNXR2936_i)
   ferroheme o <=> heme a  (intracellular)
   Genes: M9W_RS01305 [M9W_01255]

9. L-glutamate:tRNA(Glu) ligase (AMP-forming) (MNXR48752_i), EC 6.1.1.17, 6.1.1.24
   ATP + L-glutamate + tRNA(Glu) <=> diphosphate(3-) + AMP + L-glutamyl-tRNA(Glu)  (intracellular)
   Genes: gltX [M9W_01585] or gltX [M9W_02995]

10. protoheme ferro-lyase (protoporphyrin-forming) (MNXR55401_i), EC 4.99.1.1
   2 H(+) + heme b <=> Fe(2+) + Protoporphyrin  (intracellular)
   Genes: hemH [M9W_04285]

11. porphobilinogen:(4-[2-carboxyethyl]-3-[carboxymethyl]pyrrol-2-yl)methyltransferase (hydrolysing) (MNXR2980_i), EC 2.5.1.61, 4.2.1.24, 4.3.1.8
   H2O + 4 porphobilinogen(1-) <=> 4 NH4(+) + preuroporphyrinogen(8-)  (intracellular)
   Genes: hemC [M9W_02265]